Path2Models BMID000000141010: Galactose metabolism
Organism: Chlamydophila pneumoniae J138
7 reactions and 2 genes.
The model assigns no subsystems; reactions are grouped by the KEGG pathway of their KEGG reaction, so a group may be only a fragment of its pathway. Arrows are two-way because the pipeline did not curate directions.

- H(+) + D-tagatose 1,6-bisphosphate + ADP <=> ATP + D-tagatofuranose 6-phosphate(2-) in the intracellular. ATP:D-tagatose-6-phosphate 1-phosphotransferase (EC 2.7.1.11, 2.7.1.144, 2.7.1.145, 2.7.1.56), encoded by CPj0208. KEGG R03236.
- 2 H(+) + D-tagatose 1,6-bisphosphate + CDP <=> CTP(3-) + D-tagatofuranose 6-phosphate(2-) in the intracellular. CTP:D-Tagatose 6-phosphate 1-phosphotransferase (EC 2.7.1.11), encoded by CPj0208. KEGG R03237.
- 2 H(+) + D-tagatose 1,6-bisphosphate + UDP <=> UTP (3-) + D-tagatofuranose 6-phosphate(2-) in the intracellular. UTP:D-Tagatose 6-phosphate 1-phosphotransferase (EC 2.7.1.11), encoded by CPj0208. KEGG R03238.
- 2 H(+) + D-tagatose 1,6-bisphosphate + IDP <=> ITP(3-) + D-tagatofuranose 6-phosphate(2-) in the intracellular. ITP:D-Tagatose 6-phosphate 1-phosphotransferase (EC 2.7.1.11), encoded by CPj0208. KEGG R03239.
- H(+) + diphosphate(3-) + UDP-alpha-D-galactose <=> H(+) + UTP (3-) + alpha-D-galactose 1-phosphate(2-) in the intracellular. UTP:alpha-D-galactose-1-phosphate uridylyltransferase (EC 2.7.7.10), encoded by MetaCyc_GH8N_884_MONOMER. KEGG R00502.
- H(+) + diphosphate(3-) + UDP-D-glucose(2-) <=> H(+) + UTP (3-) + alpha-D-glucose 1-phosphate(2-) in the intracellular. UTP:alpha-D-glucose-1-phosphate uridylyltransferase (EC 2.7.7.9), encoded by MetaCyc_GH8N_884_MONOMER. KEGG R00289.
- alpha-D-glucose 6-phosphate(2-) <=> alpha-D-glucose 1-phosphate(2-) in the intracellular. alpha-D-Glucose 1-phosphate 1,6-phosphomutase (EC 5.4.2.10, 5.4.2.2, 5.4.2.5, 5.4.2.6, 5.4.2.8), no gene assigned. KEGG R00959.